2702.451 (emmamglass/bacterialvaginosis_interactions): genome-scale metabolic model of Gardnerella vaginalis
File 2702.451.sbml in the GitHub repository emmamglass/bacterialvaginosis_interactions.

The model has 715 reactions, 758 metabolites and 377 genes. Metabolites by compartment: cytosol 687, extracellular 71.
The model file names no subsystems; reactions are grouped by the subsystem or pathway that their identifiers have in BiGG, VMH, KEGG or MetaCyc, so a group may be only a fragment of its pathway.

Subsystems (reactions, genes):
- Reactions with no subsystem: 85, 39
- Exchange and demand reactions: 72, 0
- Purine metabolism: 63, 57
- Transport: 63, 0
- Fatty acid biosynthesis: 34, 7
- Pyrimidine metabolism: 34, 35
- Cysteine and methionine metabolism: 20, 22
- Phenylalanine, tyrosine and tryptophan biosynthesis: 16, 14
- Glycolysis / Gluconeogenesis: 15, 19
- One carbon pool by folate: 14, 9
- Arginine and proline metabolism: 13, 10
- Pentose phosphate pathway: 13, 17
- Glycine, serine and threonine metabolism: 13, 14
- Nicotinate and nicotinamide metabolism: 12, 13
- Alanine, aspartate and glutamate metabolism: 12, 17
- Folate biosynthesis: 11, 7
- Starch and sucrose metabolism: 9, 15
- Terpenoid backbone biosynthesis: 9, 6
- Pantothenate and CoA biosynthesis: 9, 6
- Amino sugar and nucleotide sugar metabolism: 8, 6
- Porphyrin and chlorophyll metabolism: 8, 10
- Peptidoglycan biosynthesis: 8, 6
- Glycerophospholipid metabolism: 8, 7
- Thiamine metabolism: 7, 5
- Drug metabolism - other enzymes: 6, 5
- Phenylalanine metabolism: 6, 10
- Sphingolipid metabolism: 5, 2
- Tyrosine metabolism: 5, 4
- Lysine biosynthesis: 4, 7
- Selenocompound metabolism: 4, 11
- Galactose metabolism: 4, 6
- Propanoate metabolism: 4, 4
- Fructose and mannose metabolism: 4, 4
- Valine, leucine and isoleucine degradation: 4, 3
- Citrate cycle (TCA cycle): 4, 4
- Pyruvate metabolism: 4, 4
- Glycerolipid metabolism: 4, 6
- Riboflavin metabolism: 4, 3
- Carbon fixation in photosynthetic organisms: 3, 3
- Methane metabolism: 3, 3
- Aminobenzoate degradation: 3, 3
- Nitrogen metabolism: 3, 5
- Glyoxylate and dicarboxylate metabolism: 3, 3
- Valine, leucine and isoleucine biosynthesis: 3, 3
- D-Glutamine and D-glutamate metabolism: 3, 3
- Glutathione metabolism: 3, 2
- Streptomycin biosynthesis: 3, 3
- Taurine and hypotaurine metabolism: 3, 2
- Vitamin B6 metabolism: 3, 2
- Aminoacyl-tRNA biosynthesis: 2, 4
- Cyanoamino acid metabolism: 2, 2
- Butanoate metabolism: 2, 2
- Ubiquinone and other terpenoid-quinone biosynthesis: 2, 3
- D-Alanine metabolism: 2, 4
- Fatty Acid Degradation: 2, 2
- molybdenum cofactor biosynthesis: 2, 3
- Inositol phosphate metabolism: 2, 1
- Chloroalkane and chloroalkene degradation: 2, 2
- Biotin metabolism: 2, 2
- Naphthalene degradation: 2, 1
- archaetidylserine and archaetidylethanolamine biosynthesis: 2, 0
- hypotaurine degradation: 2, 0
- Carotenoid biosynthesis: 2, 0
- pyoverdine I biosynthesis: 2, 0
- Biosynthesis of unsaturated fatty acids: 1, 1
- lactose degradation II: 1, 1
- Ascorbate and aldarate metabolism: 1, 4
- ribose phosphorylation: 1, 1
- Chlorocyclohexane and chlorobenzene degradation: 1, 1
- enterobacterial common antigen biosynthesis: 1, 1
- Butirosin and neomycin biosynthesis: 1, 1
- Phenylpropanoid biosynthesis: 1, 2
- Synthesis and degradation of ketone bodies: 1, 1
- superpathway of seleno-compound metabolism: 1, 2
- Styrene degradation: 1, 2
- Tryptophan metabolism: 1, 2
- Histidine metabolism: 1, 1
- N-Glycan biosynthesis: 1, 2
- Glycosphingolipid biosynthesis - ganglio series: 1, 1
- Fatty acid elongation: 1, 1
- Sulfur metabolism: 1, 1
- Steroid hormone biosynthesis: 1, 1
- Pentose and glucuronate interconversions: 1, 1
- Limonene and pinene degradation: 1, 1
- Caprolactam degradation: 1, 1
- cyanate degradation: 1, 1
- Biosynthesis of ansamycins: 1, 1
- glycerol degradation V: 1, 1
- formaldehyde assimilation I (serine pathway): 1, 0
- fructoselysine and psicoselysine degradation: 1, 0
- superpathway of ergosterol biosynthesis I: 1, 0
- indole-3-acetate degradation: 1, 0
- L-methionine biosynthesis IV (archaea): 1, 0
- superpathway of phospholipid biosynthesis I (bacteria): 1, 0
- assimilatory sulfate reduction II: 1, 0
- poly(ribitol phosphate) wall teichoic acid biosynthesis I (B. subtilis): 1, 0
- hydrogen production I: 1, 0
- iron reduction and absorption: 1, 0

Biomass reaction Biomass Reaction: 0.4 Protein biosynthesis + 0.15 RNA transcription + 0.05 DNA replication + 0.05 Lipid + 0.2 Cell Wall polymer + 0.2 Cofactor Pool + 20 H2O + 20 ATP => Biomass + 20 ADP + 20 Phosphate